# RNA polymerase - Haemophilus influenzae C486
KEGG pathway hic03020
Organism: Haemophilus influenzae C486 (Prokaryotes > Bacteria > other Gammaproteobacteria > Haemophilus)
Derived from the reference map by orthology, which does not show that the pathway is active here.
Class: Genetic Information Processing > Transcription

Genes:
* rpoA (NTHIC486_00172): DNA-directed RNA polymerase subunit alpha [K03040; EC 2.7.7.6]
* rpoB (NTHIC486_00477): DNA-directed RNA polymerase subunit beta [K03043; EC 2.7.7.6]
* rpoC (NTHIC486_00478): DNA-directed RNA polymerase subunit beta' [K03046; EC 2.7.7.6]
* rpoZ (NTHIC486_01045): DNA-directed RNA polymerase subunit omega [K03060; EC 2.7.7.6]
